One subsystem of AGORA2 Bacillus cereus BAG1X2 3, a genome-scale metabolic model of Bacillus cereus BAG1X2 3, version 2.01: 4 reactions and 3 genes.

- H2O + 1D-myo-inositol 1-phosphate(2-) => myo-inositol + phosphate in the cytosol. Myo-Inositol 1-Phosphatase (EC 3.1.3.25), encoded by ICM_RS16570 or ICM_RS30390.
- H2O + 1D-myo-inositol 3-phosphate(2-) => myo-inositol + phosphate in the cytosol. Myo-Inositol 3-Phosphatase (EC 3.1.3.25), encoded by ICM_RS30390 or ICM_RS16570.
- H2O + 1D-myo-inositol 4-phosphate(2-) => myo-inositol + phosphate in the cytosol. Myo-Inositol 4-Phosphatase (EC 3.1.3.25), encoded by ICM_RS30390 or ICM_RS16570.
- ATP + 1-phosphatidyl-1D-myo-inositol 4-phosphate(3-) <=> ADP + H+ + phosphatidylinositol 4,5-bisphosphate in the cytosol. ATP:1-phosphatidyl-1D-myo-inositol-4-phosphate 5-phosphotransferase, encoded by WP_016080294.1.

Genes: ICM_RS16570, ICM_RS30390, WP_016080294.1

Subsystem: Inositol phosphate metabolism